AGORA 1.03 Staphylococcus aureus subsp. aureus USA300_FPR3757: Phenylalanine metabolism
Organism: Staphylococcus aureus subsp. aureus USA300_FPR3757
11 reactions and 14 genes.

- D-Erythrose 4-phosphate + H2O + Phosphoenolpyruvate -> 2-Dehydro-3-deoxy-D-arabino-heptonate 7-phosphate + phosphate in the cytosol. 3-deoxy-D-arabino-heptulosonate 7-phosphate synthetase (EC 2.5.1.54), encoded by g.1556.peg.556 and unknown genes.
- 2-Dehydro-3-deoxy-D-arabino-heptonate 7-phosphate -> 3-Dehydroquinate + phosphate in the cytosol. 3-dehydroquinate synthase (EC 4.2.3.4), encoded by g.1556.peg.422.
- 3-Dehydroquinate -> 3-Dehydroshikimate + H2O in the cytosol. 3-dehydroquinate dehydratase, irreversible (EC 4.2.1.10), encoded by g.1556.peg.2596.
- 3-Dehydroshikimate + H+ + NADPH <-> NADP+ + Shikimate in the cytosol. shikimate dehydrogenase (EC 1.1.1.25, 1.1.1.282), encoded by g.1556.peg.883.
- ATP + Shikimate -> ADP + H+ + Shikimate 5-phosphate in the cytosol. shikimate kinase (EC 2.7.1.71), encoded by 451515.3.peg.1639.
- Phosphoenolpyruvate + Shikimate 5-phosphate <-> 5-O-(1-Carboxyvinyl)-3-phosphoshikimate + phosphate in the cytosol. 3-phosphoshikimate 1-carboxyvinyltransferase (EC 2.5.1.19), encoded by 451515.3.peg.1484.
- 5-O-(1-Carboxyvinyl)-3-phosphoshikimate -> chorismate + phosphate in the cytosol. chorismate synthase (EC 4.2.3.5), encoded by 451515.3.peg.1486.
- chorismate -> Prephenate in the cytosol. chorismate mutase (EC 5.4.99.5), encoded by 451515.3.peg.1834.
- L-Arogenate + Oxaloacetate <-> L-aspartate(1-) + Prephenate in the cytosol. L-arogenate:2-oxoglutarate aminotransferase, encoded by 451515.3.peg.162 or 451515.3.peg.2043 or 451515.3.peg.784.
- H+ + Prephenate -> CO2 + H2O + keto-phenylpyruvate in the cytosol. prephenate dehydratase (EC 4.2.1.51, 4.2.1.91), encoded by 451515.3.peg.2021.
- 2-Oxoglutarate + L-phenylalanine <-> L-glutamate(1-) + keto-phenylpyruvate in the cytosol. Phenylalanine Transaminase (EC 2.6.1.1, 2.6.1.5, 2.6.1.57), encoded by g.1556.peg.2508 and g.1556.peg.1267.

Genes: 451515.3.peg.1834, 451515.3.peg.1486, g.1556.peg.556, g.1556.peg.422, g.1556.peg.2596, 451515.3.peg.162, 451515.3.peg.2043, 451515.3.peg.784, g.1556.peg.2508, g.1556.peg.1267, 451515.3.peg.2021, 451515.3.peg.1484, g.1556.peg.883, 451515.3.peg.1639